Glycine and Serine Metabolism in Lactobacillus mindensis DSM 14500
Subsystem of EMBL GEMs Lactobacillus mindensis DSM 14500, a genome-scale metabolic model of Lactobacillus mindensis DSM 14500. It holds 9 reactions and 9 genes.
The model file names no subsystems; reactions are grouped by the subsystem or pathway that their identifiers have in BiGG, VMH, KEGG or MetaCyc, so a group may be only a fragment of its pathway.

- Nicotinamide adenine dinucleotide phosphate + D-Serine <-> 2-Aminomalonate semialdehyde + H+ + Nicotinamide adenine dinucleotide phosphate - reduced in the cytosol. D-serine dehydrogenase, encoded by WP_057888773.1.
- Nicotinamide adenine dinucleotide phosphate + L-Serine <-> 2-Aminomalonate semialdehyde + H+ + Nicotinamide adenine dinucleotide phosphate - reduced in the cytosol. L-serine dehydrogenase (EC 1.1.1.276), encoded by WP_057887159.1 or WP_057888773.1.
- ATP + (R)-Glycerate -> D-Glycerate 2-phosphate + ADP + H+ in the cytosol. Glycerate kinase (EC 2.7.1.31), encoded by WP_057888325.1.
- 3-Phospho-D-glycerate + Nicotinamide adenine dinucleotide -> 3-Phosphohydroxypyruvate + H+ + Nicotinamide adenine dinucleotide - reduced in the cytosol. Phosphoglycerate dehydrogenase (EC 1.1.1.95), encoded by WP_057886967.1.
- 3-Phosphohydroxypyruvate + L-Glutamate -> 2-Oxoglutarate + O-Phospho-L-serine in the cytosol. Phosphoserine transaminase (EC 2.6.1.52), encoded by WP_057886968.1.
- H2O + O-Phospho-L-serine -> Phosphate + L-Serine in the cytosol. Phosphoserine phosphatase (L-serine) (EC 3.1.3.3), encoded by WP_057888781.1.
- L-Serine + 5,6,7,8-Tetrahydrofolate <-> Glycine + H2O + 5,10-Methylenetetrahydrofolate in the cytosol. Glycine hydroxymethyltransferase, reversible (EC 2.1.2.1), encoded by WP_057887736.1.
- L-Serine -> Ammonium + Pyruvate in the cytosol. L-serine deaminase (EC 4.3.1.19), encoded by WP_057888960.1 and WP_057888961.1.
- Nicotinamide adenine dinucleotide + L-Threonine -> L-2-Amino-3-oxobutanoate + H+ + Nicotinamide adenine dinucleotide - reduced in the cytosol. L-threonine dehydrogenase (EC 1.1.1.103), no gene assigned.

Genes: WP_057888773.1, WP_057887736.1, WP_057888325.1, WP_057887159.1, WP_057886967.1, WP_057886968.1, WP_057888781.1, WP_057888960.1, WP_057888961.1